Dioxin degradation in Streptococcus suis SC070731
Subsystem of Path2Models BMID000000142208, a genome-scale metabolic model of Streptococcus suis SC070731. It holds 2 reactions and 2 genes.
The model assigns no subsystems; reactions are grouped by the KEGG pathway of their KEGG reaction, so a group may be only a fragment of its pathway. Arrows are two-way because the pipeline did not curate directions.

1. acetaldehyde:NAD+ oxidoreductase (CoA-acetylating), EC 1.2.1.10
   H(+) + NADH(2-) + acetyl-CoA(4-) <=> CoA + acetaldehyde + NAD(+)  (intracellular)
   Genes: NJAUSS_0269

2. R03966, EC 5.3.2.-, 5.3.2.6
   (3E)-2-oxohex-3-enedioate <=> (3E)-2-oxohex-3-enedioate  (intracellular)
   Genes: NJAUSS_0881

Genes: NJAUSS_0881, NJAUSS_0269